Inositol phosphate metabolism in Orientia tsutsugamushi (strain Ikeda)
Subsystem of Path2Models BMID000000141817, a genome-scale metabolic model of Orientia tsutsugamushi (strain Ikeda). It holds 4 reactions and 2 genes.
The model assigns no subsystems; reactions are grouped by the KEGG pathway of their KEGG reaction, so a group may be only a fragment of its pathway. Arrows are two-way because the pipeline did not curate directions.

reaction | equation | compartment | EC | gene rule | PMID
D-glyceraldehyde-3-phosphate aldose-ketose-isomerase | glycerone phosphate ⇌ D-glyceraldehyde 3-phosphate | intracellular | 5.3.1.1 | OTT_1338 | -
1D-myo-Inositol 4-phosphate phosphohydrolase | H2O + 1D-myo-inositol 4-phosphate(2-) ⇌ myo-inositol + phosphate | intracellular | 3.1.3.25 | OTT_0009 | -
1D-myo-Inositol 3-phosphate phosphohydrolase | H2O + 1D-myo-inositol 3-phosphate(2-) ⇌ myo-inositol + phosphate | intracellular | 3.1.3.25 | OTT_0009 | -
1D-myo-Inositol 1-phosphate phosphohydrolase | H2O + 1D-myo-inositol 1-phosphate(2-) ⇌ myo-inositol + phosphate | intracellular | 3.1.3.25 | OTT_0009 | -